filtered-Reactions.tbl (DriesClose/Validation-PaRMMoSaHN): dTDP-L-rhamnose biosynthesis
Organism: an organism or community that the file does not name
5 reactions and 3 genes.

1. dTTP:alpha-D-glucose-1-phosphate thymidylyltransferase, EC 2.7.7.24
   Glucose-1-phosphate + TTP <=> PPi + dTDPglucose  (cytosol)
   Genes: KDHFCO_01090

2. dTDPglucose 4,6-hydro-lyase, EC 4.2.1.46
   dTDPglucose => H2O + dTDP-4-oxo-6-deoxy-D-glucose  (cytosol)
   Genes: KDHFCO_01105

3. dTDP-4-dehydro-6-deoxy-D-glucose 3,5-epimerase, EC 5.1.3.13
   dTDP-4-oxo-6-deoxy-D-glucose <=> dTDP-4-oxo-L-rhamnose  (cytosol)

4. dTDP-6-deoxy-L-mannose:NADP+ 4-oxidoreductase, EC 1.1.1.133
   NADP + dTDP-rhamnose <=> H+ + NADPH + dTDP-4-oxo-L-rhamnose  (cytosol)
   Genes: KDHFCO_01110

5. dTDP-6-deoxy-L-mannose:NADP+ 4-oxidoreductase, EC 1.1.1.133
   NADP + GDP-L-rhamnose <=> H+ + NADPH + GDP-4-oxo-L-rhamnose  (cytosol)
   Genes: KDHFCO_01110

Genes: KDHFCO_01090, KDHFCO_01105, KDHFCO_01110